Fatty acid biosynthesis in Haemophilus influenzae
Subsystem of 727.972 (emmamglass/PATHGENN), a genome-scale metabolic model of Haemophilus influenzae. It holds 41 reactions and 13 genes.
The model file names no subsystems; reactions are grouped by the subsystem or pathway that their identifiers have in BiGG, VMH, KEGG or MetaCyc, so a group may be only a fragment of its pathway.
Gene identifiers with a prefix, such as hif:HIBPF_12760, appear to be sequence matches in KEGG and can belong to other species.

1. ACCOACr, EC 6.4.1.2
   ATP + Acetyl-CoA + H2CO3 → Malonyl-CoA + ADP + Phosphate + H+  (cytosol)
   Genes: hif:HIBPF_12760 or hif:HIBPF_12770 or hin:HI1260 or hin:HI0406

2. FabD, EC 2.3.1.39, 2.3.1.85, 2.3.1.86
   H+ + Malonyl-CoA + ACP ⇌ CoA + Malonyl-acyl-carrierprotein-  (cytosol)
   Genes: hiq:CGSHiGG_03375

3. 3-oxo-hexanoyl-[acyl-carrier protein] synthase, EC 2.3.1.179, 2.3.1.180, 2.3.1.41
   Butyryl-ACP + Malonyl-acyl-carrierprotein- ⇌ 3-Oxohexanoyl-[acp] + ACP + CO2  (cytosol)
   Genes: hin:HI1533

4. 3-Hydroxyhexanoyl-[Acyl-Carrier Protein] Reductase, EC 1.1.1.100, 2.3.1.85, 2.3.1.86
   NADP + D-3-Hydroxyhexanoyl-[acp] ⇌ NADPH + 3-Oxohexanoyl-[acp]  (cytosol)
   Genes: hit:NTHI0244

5. 3-oxoacyl-[acyl-carrier-protein] synthase, EC 2.3.1.179, 2.3.1.180, 2.3.1.41
   Myristoyl-ACP + Malonyl-acyl-carrierprotein- ⇌ 3-oxohexadecanoyl-acp + CO2 + ACP  (cytosol)
   Genes: hin:HI1533

6. (3R)-3-Hydroxypalmitoyl-[acyl-carrier-protein]:NADP+ oxidoreductase, EC 1.1.1.100, 2.3.1.85, 2.3.1.86
   NADP + 2 H+ + R-3-hydroxypalmitoyl-acyl-carrierprotein- ⇌ NADPH + 3-oxohexadecanoyl-acp  (cytosol)
   Genes: hit:NTHI0244

7. 3-oxo-decanoyl-[acyl-carrier protein] synthase, EC 2.3.1.179, 2.3.1.180, 2.3.1.41
   Octanoyl-ACP + Malonyl-acyl-carrierprotein- ⇌ 3-oxodecanoyl-acp + CO2 + ACP  (cytosol)
   Genes: hin:HI1533

8. (3R)-3-Hydroxydecanoyl-[acyl-carrier-protein]:NADP+ oxidoreductase, EC 1.1.1.100, 2.3.1.85, 2.3.1.86
   NADP + (R)-3-Hydroxydecanoyl-[acyl-carrier protein] ⇌ NADPH + H+ + 3-oxodecanoyl-acp  (cytosol)
   Genes: hit:NTHI0244

9. Beta-Ketoacyl-Acp Synthetase, EC 2.3.1.179, 2.3.1.180, 2.3.1.41
   Dodecanoyl-ACP + Malonyl-acyl-carrierprotein- ⇌ 3-oxotetradecanoyl-acp + CO2 + ACP  (cytosol)
   Genes: hin:HI1533

10. 3-Oxo-Meristoyl-[Acyl-Carrier Protein] Reductase, EC 1.1.1.100, 2.3.1.85, 2.3.1.86
   NADP + HMA ⇌ NADPH + 3-oxotetradecanoyl-acp  (cytosol)
   Genes: hit:NTHI0244

11. 3-oxo-octanoyl-[acyl-carrier protein] synthase, EC 2.3.1.179, 2.3.1.180, 2.3.1.41
   Hexanoyl-ACP + H+ + Malonyl-acyl-carrierprotein- ⇌ 3-oxooctanoyl-acp + CO2 + ACP  (cytosol)
   Genes: hin:HI1533

12. (3R)-3-Hydroxyoctanoyl-[acyl-carrier-protein]:NADP+ oxidoreductase, EC 1.1.1.100, 2.3.1.85, 2.3.1.86
   NADP + (R)-3-Hydroxyoctanoyl-[acyl-carrier protein] ⇌ NADPH + H+ + 3-oxooctanoyl-acp  (cytosol)
   Genes: hit:NTHI0244

13. Acetoacetyl-[Acyl-Carrier Protein] Synthase, EC 2.3.1.179, 2.3.1.180, 2.3.1.41
   Acetyl-ACP + Malonyl-acyl-carrierprotein- ⇌ Acetoacetyl-ACP + CO2 + ACP  (cytosol)
   Genes: hin:HI1533

14. (3R)-3-Hydroxybutanoyl-[acyl-carrier protein]:NADP+ oxidoreductase, EC 1.1.1.100, 2.3.1.85, 2.3.1.86
   NADP + (R)-3-Hydroxybutanoyl-[acyl-carrier protein] ⇌ NADPH + Acetoacetyl-ACP  (cytosol)
   Genes: hit:NTHI0244

15. 3-oxo-dodecanoyl-[acyl-carrier protein] synthase, EC 2.3.1.179, 2.3.1.180, 2.3.1.41
   Decanoyl-ACP + Malonyl-acyl-carrierprotein- ⇌ 3-oxododecanoyl-acp + CO2 + ACP  (cytosol)
   Genes: hin:HI1533

16. 3-Oxo-Dodecanoyl-[Acyl-Carrier Protein] Reductase, EC 1.1.1.100, 2.3.1.85, 2.3.1.86
   NADP + D-3-Hydroxydodecanoyl-[acp] ⇌ NADPH + 3-oxododecanoyl-acp  (cytosol)
   Genes: hit:NTHI0244

17. 3-Oxoacyl-[Acyl-Carrier-Protein] Synthase Homolog, EC 2.3.1.-, 2.3.1.179, 2.3.1.41
   hexadecanoyl-acp + H+ + Malonyl-acyl-carrierprotein- ⇌ 3-Oxostearoyl-[acp] + CO2 + ACP  (cytosol)
   Genes: hin:HI1533

18. acetyl-CoA:[acyl-carrier-protein] S-acetyltransferase, EC 2.3.1.179, 2.3.1.180, 2.3.1.38
   Acetyl-CoA + ACP ⇌ CoA + Acetyl-ACP  (cytosol)

19. Fatty-Acid Synthase, EC 2.3.1.85, 2.3.1.86, 4.2.1.58
   (R)-3-Hydroxyoctanoyl-[acyl-carrier protein] ⇌ (2E)-Octenoyl-[acp] + H2O  (cytosol)
   Genes: hin:HI1062 or hin:HI1325

20. Enoyl-[Acyl-Carrier-Protein] Reductase (Nadph) (N-C8:0), EC 1.3.1.10, 1.3.1.39, 2.3.1.85
   NADPH + H+ + (2E)-Octenoyl-[acp] ⇌ NADP + Octanoyl-ACP  (cytosol)
   Genes: hiu:HIB_19080

21. Trans Oct-2-Enoyl-[Acp] Reductase, EC 1.3.1.9, 2.3.1.86
   NAD + Octanoyl-ACP ⇌ NADH + H+ + (2E)-Octenoyl-[acp]  (cytosol)
   Genes: hiu:HIB_19080

22. Fatty-Acid Synthase, EC 2.3.1.85, 2.3.1.86, 4.2.1.58
   D-3-Hydroxyhexanoyl-[acp] ⇌ (2E)-Hexenoyl-[acp] + H2O  (cytosol)
   Genes: hin:HI1062 or hin:HI1325

23. Enoyl-[Acyl-Carrier-Protein] Reductase (Nadph) (N-C6:0), EC 1.3.1.10, 1.3.1.39, 2.3.1.85
   NADPH + H+ + (2E)-Hexenoyl-[acp] ⇌ NADP + Hexanoyl-ACP  (cytosol)
   Genes: hiu:HIB_19080

24. Trans Hex-2-Enoyl-[Acp]-Reductase, EC 1.3.1.9, 2.3.1.86
   NAD + Hexanoyl-ACP ⇌ NADH + H+ + (2E)-Hexenoyl-[acp]  (cytosol)
   Genes: hiu:HIB_19080

25. Fatty-Acid Synthase, EC 2.3.1.85, 2.3.1.86, 4.2.1.58
   (R)-3-Hydroxydecanoyl-[acyl-carrier protein] ⇌ (2E)-Decenoyl-[acp] + H2O + H+  (cytosol)
   Genes: hin:HI1062 or hin:HI1325

26. decenoyl-[acyl-carrier-protein] delta2-trans-delta3-cis-isomerase, EC 5.3.3.14
   (2E)-Decenoyl-[acp] ⇌ cis-3-Decenoyl-[acyl-carrier protein]  (cytosol)
   Genes: hin:HI1325

27. 2enoyl-acp reductase (c10:0), EC 1.3.1.9, 2.3.1.86
   NAD + Decanoyl-ACP ⇌ NADH + 2 H+ + (2E)-Decenoyl-[acp]  (cytosol)
   Genes: hiu:HIB_19080

28. Enoyl-[Acyl-Carrier-Protein] Reductase (Nadph) (N-C10:0), EC 1.3.1.10, 2.3.1.85
   NADPH + 2 H+ + (2E)-Decenoyl-[acp] ⇌ NADP + Decanoyl-ACP  (cytosol)
   Genes: hiu:HIB_19080

29. Crotonoyl-[Acyl-Carrier-Protein] Hydratase, EC 4.2.1.58
   (R)-3-Hydroxybutanoyl-[acyl-carrier protein] ⇌ But-2-enoyl-[acyl-carrier protein] + H2O  (cytosol)
   Genes: hin:HI1062 or hin:HI1325

30. 2enoyl-acp reductase (c4:0), EC 1.3.1.9, 2.3.1.86
   NAD + Butyryl-ACP ⇌ NADH + 2 H+ + But-2-enoyl-[acyl-carrier protein]  (cytosol)
   Genes: hiu:HIB_19080

31. Enoyl-[Acyl-Carrier-Protein] Reductase (Nadph) (N-C4:0), EC 1.3.1.10
   NADPH + 2 H+ + But-2-enoyl-[acyl-carrier protein] ⇌ NADP + Butyryl-ACP  (cytosol)
   Genes: hiu:HIB_19080

32. Fatty-Acid Synthase, EC 2.3.1.85, 2.3.1.86, 4.2.1.58
   D-3-Hydroxydodecanoyl-[acp] ⇌ (2E)-Dodecenoyl-[acp] + H2O  (cytosol)
   Genes: hin:HI1062 or hin:HI1325

33. Trans Dodec-2-Enoyl-[Acp] Reductase, EC 1.3.1.9, 2.3.1.86
   NAD + Dodecanoyl-ACP ⇌ NADH + 2 H+ + (2E)-Dodecenoyl-[acp]  (cytosol)
   Genes: hiu:HIB_19080

34. Enoyl-[Acyl-Carrier-Protein] Reductase (Nadph) (N-C12:0), EC 1.3.1.10, 1.3.1.39, 2.3.1.85
   NADPH + 2 H+ + (2E)-Dodecenoyl-[acp] ⇌ NADP + Dodecanoyl-ACP  (cytosol)
   Genes: hiu:HIB_19080

35. Fatty-Acid Synthase, EC 2.3.1.85, 2.3.1.86, 4.2.1.59
   HMA ⇌ (2E)-Tetradecenoyl-[acp] + H2O  (cytosol)
   Genes: hin:HI1062 or hin:HI1325

36. C-acyltransferase(decarboxylating, oxoacyl- and enoyl-reducing), EC 1.3.1.9, 2.3.1.86
   NAD + Myristoyl-ACP ⇌ NADH + 2 H+ + (2E)-Tetradecenoyl-[acp]  (cytosol)
   Genes: hiu:HIB_19080

37. C-acyltransferase(decarboxylating, oxoacyl- and enoyl-reducing and, EC 1.3.1.10, 2.3.1.85
   NADP + Myristoyl-ACP ⇌ NADPH + 2 H+ + (2E)-Tetradecenoyl-[acp]  (cytosol)
   Genes: hiu:HIB_19080

38. Fatty-Acid Synthase, EC 2.3.1.85, 2.3.1.86, 4.2.1.61
   R-3-hydroxypalmitoyl-acyl-carrierprotein- + 2 H+ ⇌ (2E)-Hexadecenoyl-[acp] + H2O  (cytosol)
   Genes: hin:HI1062 or hin:HI1325

39. Hexadecanoyl-[Acyl-Carrier Protein:Malonyl-Coa, EC 1.3.1.10, 2.3.1.85
   NADPH + H+ + (2E)-Hexadecenoyl-[acp] ⇌ NADP + hexadecanoyl-acp  (cytosol)
   Genes: hiu:HIB_19080

40. 2enoyl-acp reductase (c16:0), EC 1.3.1.9, 2.3.1.86
   NAD + hexadecanoyl-acp ⇌ NADH + H+ + (2E)-Hexadecenoyl-[acp]  (cytosol)
   Genes: hiu:HIB_19080

41. Acyl-Coenzyme A Ligase, EC 6.2.1.3
   Palmitate + ATP + CoA → Palmitoyl-CoA + PPi + AMP + H+  (cytosol)
   Genes: hic:NTHIC486_01042 or hiu:HIB_05010 or bgm:CAL15_20670

Genes: hif:HIBPF_12760, hif:HIBPF_12770, hin:HI1260, hin:HI0406, hin:HI1533, hin:HI1062, hin:HI1325, hic:NTHIC486_01042, hiu:HIB_05010, bgm:CAL15_20670, hit:NTHI0244, hiu:HIB_19080, hiq:CGSHiGG_03375